Path2Models BMID000000141524: Galactose metabolism
Organism: Thiomonas intermedia (strain K12)
11 reactions and 10 genes.
The model assigns no subsystems; reactions are grouped by the KEGG pathway of their KEGG reaction, so a group may be only a fragment of its pathway. Arrows are two-way because the pipeline did not curate directions.

1. alpha-D-Glucose 1-phosphate 1,6-phosphomutase, EC 5.4.2.10, 5.4.2.2, 5.4.2.5, 5.4.2.6, 5.4.2.8
   alpha-D-glucose 6-phosphate(2-) <=> alpha-D-glucose 1-phosphate(2-)  (intracellular)
   Genes: Tint_0945 or Tint_1095 or MetaCyc_GH6C_1106_MONOMER or MetaCyc_GH6C_953_MONOMER
   KEGG R00959

2. UTP:alpha-D-glucose-1-phosphate uridylyltransferase, EC 2.7.7.9
   H(+) + diphosphate(3-) + UDP-D-glucose(2-) <=> H(+) + UTP (3-) + alpha-D-glucose 1-phosphate(2-)  (intracellular)
   Genes: Tint_1803 or MetaCyc_GH6C_1831_MONOMER
   KEGG R00289

3. UDP-glucose:alpha-D-galactose-1-phosphate uridylyltransferase, EC 2.7.7.12
   alpha-D-galactose 1-phosphate(2-) + UDP-D-glucose(2-) <=> alpha-D-glucose 1-phosphate(2-) + UDP-alpha-D-galactose  (intracellular)
   KEGG R00955

4. UDP-glucose 4-epimerase, EC 5.1.3.2
   UDP-D-glucose(2-) <=> UDP-alpha-D-galactose  (intracellular)
   Genes: Tint_0788 or MetaCyc_GH6C_796_MONOMER
   KEGG R00291

5. UDP-D-galactopyranose furanomutase, EC 5.4.99.9
   UDP-alpha-D-galactose <=> UDP-alpha-D-galactofuranose  (intracellular)
   KEGG R00505

6. UTP:D-Tagatose 6-phosphate 1-phosphotransferase, EC 2.7.1.11
   2 H(+) + D-tagatose 1,6-bisphosphate + UDP <=> UTP (3-) + D-tagatofuranose 6-phosphate(2-)  (intracellular)
   Genes: Tint_0878
   KEGG R03238

7. ATP:D-tagatose-6-phosphate 1-phosphotransferase, EC 2.7.1.11, 2.7.1.144, 2.7.1.145, 2.7.1.56
   H(+) + D-tagatose 1,6-bisphosphate + ADP <=> ATP + D-tagatofuranose 6-phosphate(2-)  (intracellular)
   Genes: Tint_0878
   KEGG R03236

8. CTP:D-Tagatose 6-phosphate 1-phosphotransferase, EC 2.7.1.11
   2 H(+) + D-tagatose 1,6-bisphosphate + CDP <=> CTP(3-) + D-tagatofuranose 6-phosphate(2-)  (intracellular)
   Genes: Tint_0878
   KEGG R03237

9. ITP:D-Tagatose 6-phosphate 1-phosphotransferase, EC 2.7.1.11
   2 H(+) + D-tagatose 1,6-bisphosphate + IDP <=> ITP(3-) + D-tagatofuranose 6-phosphate(2-)  (intracellular)
   Genes: Tint_0878
   KEGG R03239

10. ATP:alpha-D-glucose 6-phosphotransferase, EC 2.7.1.1, 2.7.1.2
   H(+) + alpha-D-glucose 6-phosphate(2-) + ADP <=> ATP + alpha-D-glucose  (intracellular)
   Genes: Tint_0007
   KEGG R01786

11. alpha-D-Glucose 6-phosphate phosphohydrolase, EC 3.1.3.9
   H2O + alpha-D-glucose 6-phosphate(2-) <=> phosphate + alpha-D-glucose  (intracellular)
   Genes: Tint_0007
   KEGG R01788

Genes: Tint_0945, Tint_1095, MetaCyc_GH6C_1106_MONOMER, MetaCyc_GH6C_953_MONOMER, Tint_0007, Tint_1803, MetaCyc_GH6C_1831_MONOMER, Tint_0878, Tint_0788, MetaCyc_GH6C_796_MONOMER